Cardiolipin Biosynthesis CL(a-13:0/i-22:0/i-16:0/a-15:0) (SMP0048659, PW049566)

Organism: Homo sapiens
Category: Disease

Summary
Cardiolipin (CL) is an important component of the inner mitochondrial membrane where it constitutes about 20% of the total lipid composition. It is essential for the optimal function of numerous enzymes that are involved in mitochondrial energy metabolism. (Wikipedia) Cardiolipin biosynthesis occurs mainly in the mitochondria, but there also exists an alternative synthesis route for CDP-diacylglycerol that takes place in the endoplasmic reticulum. This second route may supplement this pathway. All membrane-localized enzymes are coloured dark green in the image. First, dihydroxyacetone phosphate (or glycerone phosphate) from glycolysis is used by the cytosolic enzyme glycerol-3-phosphate dehydrogenase [NAD(+)] to synthesize sn-glycerol 3-phosphate. Second, the mitochondrial outer membrane enzyme glycerol-3-phosphate acyltransferase esterifies an acyl-group to the sn-1 position of sn-glycerol 3-phosphate to form 1-acyl-sn-glycerol 3-phosphate (lysophosphatidic acid or LPA). Third, the enzyme 1-acyl-sn-glycerol-3-phosphate acyltransferase converts LPA into phosphatidic acid (PA or 1,2-diacyl-sn-glycerol 3-phosphate) by esterifying an acyl-group to the sn-2 position of the glycerol backbone. PA is then transferred to the inner mitochondrial membrane to continue cardiolipin synthesis. Fourth, magnesium-dependent phosphatidate cytidylyltransferase catalyzes the conversion of PA into CDP-diacylglycerol. Fifth, CDP-diacylglycerol--glycerol-3-phosphate 3-phosphatidyltransferase synthesizes phosphatidylglycerophosphate (PGP). Sixth, phosphatidylglycerophosphatase and protein-tyrosine phosphatase dephosphorylates PGP to form phosphatidylglycerol (PG). Last, cardiolipin synthase catalyzes the synthesis of cardiolipin by transferring a phosphatidyl group from a second CDP-diacylglycerol to PG. It requires a divalent metal cation cofactor. Newly synthesized cardiolipins undergo remodeling, a process carried out by the enzyme tafazzin. A mutated tafazzin gene disrupts this post-synthetic remodeling and causes Barth syndrome (BTHS), an X-linked human disease (PMID: 16973164). BTHS patients seem to lack acyl specificity and consequently, many potential cardiolipin species can exist (PMID: 16226238).

Steps
1. NADH + Dihydroxyacetone phosphate + Hydrogen Ion => NAD + Glycerol 3-phosphate; enzyme: Glycerol-3-phosphate dehydrogenase [NAD(+)], cytoplasmic (GPD1)
2. Anteisotridecanoyl-CoA + Glycerol 3-phosphate => Coenzyme A + LPA(a-13:0/0:0); enzyme: Glycerol-3-phosphate acyltransferase 1, mitochondrial (GPAM)
3. LPA(a-13:0/0:0) + Isodocosanoyl-CoA => Coenzyme A + PA(a-13:0/i-22:0); enzyme: 1-acyl-sn-glycerol-3-phosphate acyltransferase epsilon (AGPAT5)
4. Cytidine triphosphate + PA(a-13:0/i-22:0) => CDP-DG(a-13:0/i-22:0) + Pyrophosphate; enzyme: Phosphatidate cytidylyltransferase 2 (CDS2); EC 2.7.7.41
5. CDP-DG(a-13:0/i-22:0) + Glycerol 3-phosphate => PGP(a-13:0/i-22:0) + Cytidine monophosphate; enzyme: CDP-diacylglycerol--glycerol-3-phosphate 3-phosphatidyltransferase, mitochondrial (PGS1); EC 2.7.8.5
6. PGP(a-13:0/i-22:0) + Water => PG(a-13:0/i-22:0) + Phosphate; enzyme: Phosphatidylglycerophosphatase and protein-tyrosine phosphatase 1 (PTPMT1)
7. PG(a-13:0/i-22:0) + CDP-DG(i-16:0/a-15:0) => Cytidine monophosphate + CL(a-13:0/i-22:0/i-16:0/a-15:0); enzyme: Cardiolipin synthase (CRLS1)

Linked pathways
Glycolysis via Dihydroxyacetone phosphate

Proteins
Phosphatidate cytidylyltransferase 2 (CDS2, O95674); Cardiolipin synthase (CRLS1, Q9UJA2); CDP-diacylglycerol--glycerol-3-phosphate 3-phosphatidyltransferase, mitochondrial (PGS1, Q32NB8); Glycerol-3-phosphate acyltransferase 1, mitochondrial (GPAM, Q9HCL2); Glycerol-3-phosphate dehydrogenase [NAD(+)], cytoplasmic (GPD1, P21695); Phosphatidylglycerophosphatase and protein-tyrosine phosphatase 1 (PTPMT1, Q8WUK0); 1-acyl-sn-glycerol-3-phosphate acyltransferase epsilon (AGPAT5, Q9NUQ2)

Metabolites
Anteisotridecanoyl-CoA; CDP-DG(a-13:0/i-22:0); CDP-DG(i-16:0/a-15:0); CL(a-13:0/i-22:0/i-16:0/a-15:0); Coenzyme A; Cytidine monophosphate; Cytidine triphosphate; Dihydroxyacetone phosphate; Glycerol 3-phosphate; Hydrogen Ion; Isodocosanoyl-CoA; LPA(a-13:0/0:0); NAD; NADH; PA(a-13:0/i-22:0); PG(a-13:0/i-22:0); PGP(a-13:0/i-22:0); Phosphate; Pyrophosphate; Water

References
PMID 16678169, PMID 21173190, PMID 22409430, PMID 18238778, PMID 16460752, PMID 24549054, PMID 7772607, PMID 14702039, PMID 17974005